A KEGG organism pathway
Organism: Enterobacter sp. SGAir0187 (Prokaryotes > Bacteria > Enterobacteria > Enterobacter) (part 3 of 10)
Derived from the reference map by orthology, which does not show that the pathway is active here.

Reaction sequence 16:
Step 1: GTP <=> 2,5-Diamino-6-(5-phospho-D-ribosylamino)pyrimidin-4(3H)-one. GTP + 4 H2O <=> Formate + 2,5-Diamino-6-(5-phospho-D-ribosylamino)pyrimidin-4(3H)-one + 2 Orthophosphate (R00425, EC 3.5.4.25). Catalysed by GTP cyclohydrolase II: ribA (CWR52_22545).
Step 2: 2,5-Diamino-6-(5-phospho-D-ribosylamino)pyrimidin-4(3H)-one <=> 5-Amino-6-(5'-phosphoribosylamino)uracil. 2,5-Diamino-6-(5-phospho-D-ribosylamino)pyrimidin-4(3H)-one + H2O <=> 5-Amino-6-(5'-phosphoribosylamino)uracil + Ammonia (R03459, EC 3.5.4.26). Catalysed by diaminohydroxyphosphoribosylaminopyrimidine deaminase / 5-amino-6-(5-phosphoribosylamino)uracil reductase: ribD (CWR52_07360).
Step 3: 5-Amino-6-(5'-phosphoribosylamino)uracil <=> 5-Amino-6-(5'-phospho-D-ribitylamino)uracil. 5-Amino-6-(5'-phospho-D-ribitylamino)uracil + NADP+ <=> 5-Amino-6-(5'-phosphoribosylamino)uracil + NADPH + H+ (R03458, EC 1.1.1.193). Catalysed by diaminohydroxyphosphoribosylaminopyrimidine deaminase / 5-amino-6-(5-phosphoribosylamino)uracil reductase: ribD.
Step 4: 5-Amino-6-(5'-phospho-D-ribitylamino)uracil <=> 5-Amino-6-(1-D-ribitylamino)uracil. 5-Amino-6-(5'-phospho-D-ribitylamino)uracil + H2O <=> 5-Amino-6-(1-D-ribitylamino)uracil + Orthophosphate (R07280, EC 3.1.3.104). Catalysed by FMN hydrolase / 5-amino-6-(5-phospho-D-ribitylamino)uracil phosphatase: CWR52_05190; FMN hydrolase / 5-amino-6-(5-phospho-D-ribitylamino)uracil phosphatase: yigB (CWR52_13540).
Step 5: New starting compound: D-Ribulose 5-phosphate <=> L-3,4-Dihydroxybutan-2-one 4-phosphate. D-Ribulose 5-phosphate <=> L-3,4-Dihydroxybutan-2-one 4-phosphate + Formate (R07281, EC 4.1.99.12). Catalysed by 3,4-dihydroxy 2-butanone 4-phosphate synthase: ribB (CWR52_16055).
Step 6: 5-Amino-6-(1-D-ribitylamino)uracil + L-3,4-Dihydroxybutan-2-one 4-phosphate <=> 6,7-Dimethyl-8-(D-ribityl)lumazine. 5-Amino-6-(1-D-ribitylamino)uracil + L-3,4-Dihydroxybutan-2-one 4-phosphate <=> 6,7-Dimethyl-8-(D-ribityl)lumazine + 2 H2O + Orthophosphate (R04457, EC 2.5.1.78). Catalysed by 6,7-dimethyl-8-ribityllumazine synthase: CWR52_07355.
Step 7: 6,7-Dimethyl-8-(D-ribityl)lumazine <=> Riboflavin. 2 6,7-Dimethyl-8-(D-ribityl)lumazine <=> Riboflavin + 5-Amino-6-(1-D-ribitylamino)uracil (R00066, EC 2.5.1.9). Catalysed by riboflavin synthase: CWR52_02600.
Step 8: Riboflavin <=> FMN. ATP + Riboflavin <=> ADP + FMN (R00549, EC 2.7.1.26). Catalysed by riboflavin kinase / FMN adenylyltransferase: CWR52_08830.
Step 9: FMN <=> FAD. ATP + FMN <=> Diphosphate + FAD (R00161, EC 2.7.7.2). Catalysed by riboflavin kinase / FMN adenylyltransferase: CWR52_08830.

Reaction sequence 17:
Step 1: Chorismate <=> Isochorismate (R01717, EC 5.4.4.2). Catalysed by isochorismate synthase: entC (CWR52_06440); menaquinone-specific isochorismate synthase: menF (CWR52_19630).
Step 2: Isochorismate <=> 2-Succinyl-5-enolpyruvyl-6-hydroxy-3-cyclohexene-1-carboxylate. Isochorismate + 2-Oxoglutarate <=> 2-Succinyl-5-enolpyruvyl-6-hydroxy-3-cyclohexene-1-carboxylate + CO2 (R08165, EC 2.2.1.9). Catalysed by 2-succinyl-5-enolpyruvyl-6-hydroxy-3-cyclohexene-1-carboxylate synthase: CWR52_19635.
Step 3: 2-Succinyl-5-enolpyruvyl-6-hydroxy-3-cyclohexene-1-carboxylate <=> (1R,6R)-6-Hydroxy-2-succinylcyclohexa-2,4-diene-1-carboxylate. 2-Succinyl-5-enolpyruvyl-6-hydroxy-3-cyclohexene-1-carboxylate <=> (1R,6R)-6-Hydroxy-2-succinylcyclohexa-2,4-diene-1-carboxylate + Pyruvate (R08166, EC 4.2.99.20). Catalysed by 2-succinyl-6-hydroxy-2,4-cyclohexadiene-1-carboxylate synthase: CWR52_19640.
Step 4: (1R,6R)-6-Hydroxy-2-succinylcyclohexa-2,4-diene-1-carboxylate <=> 2-Succinylbenzoate. 2-Succinylbenzoate + H2O <=> (1R,6R)-6-Hydroxy-2-succinylcyclohexa-2,4-diene-1-carboxylate (R04031, EC 4.2.1.113). Catalysed by o-succinylbenzoate synthase: CWR52_19650.
Step 5: 2-Succinylbenzoate <=> 2-Succinylbenzoyl-CoA. ATP + 2-Succinylbenzoate + CoA <=> AMP + Diphosphate + 2-Succinylbenzoyl-CoA (R04030, EC 6.2.1.26). Catalysed by o-succinylbenzoate---CoA ligase: CWR52_19655.
Step 6: 2-Succinylbenzoyl-CoA <=> 1,4-Dihydroxy-2-naphthoyl-CoA. 2-Succinylbenzoyl-CoA <=> 1,4-Dihydroxy-2-naphthoyl-CoA + H2O (R07263, EC 4.1.3.36). Catalysed by naphthoate synthase: menB (CWR52_19645).
Step 7: 1,4-Dihydroxy-2-naphthoyl-CoA <=> 1,4-Dihydroxy-2-naphthoate. 1,4-Dihydroxy-2-naphthoyl-CoA + H2O <=> 1,4-Dihydroxy-2-naphthoate + CoA (R07262, EC 3.1.2.28). Catalysed by 1,4-dihydroxy-2-naphthoyl-CoA hydrolase: CWR52_02825.
Step 8: 1,4-Dihydroxy-2-naphthoate + all-trans-Polyprenyl diphosphate <=> Demethylmenaquinol. all-trans-Polyprenyl diphosphate + 1,4-Dihydroxy-2-naphthoate <=> Demethylmenaquinol + Diphosphate + CO2 (R10757, EC 2.5.1.74). Catalysed by 1,4-dihydroxy-2-naphthoate polyprenyltransferase: CWR52_13105.
Step 9: Demethylmenaquinol <=> Menaquinol. Demethylmenaquinol + S-Adenosyl-L-methionine <=> Menaquinol + S-Adenosyl-L-homocysteine (R09736, EC 2.1.1.163). Catalysed by demethylmenaquinone methyltransferase / 2-methoxy-6-polyprenyl-1,4-benzoquinol methylase: ubiE (CWR52_13635).

Reaction sequence 18:
Step 1: Chorismate <=> 4-Hydroxybenzoate. 4-Hydroxybenzoate + Pyruvate <=> Chorismate (R01302, EC 4.1.3.40). Catalysed by chorismate lyase: CWR52_11220.
Step 2: 4-Hydroxybenzoate + all-trans-Polyprenyl diphosphate <=> 4-Hydroxy-3-polyprenylbenzoate. all-trans-Polyprenyl diphosphate + 4-Hydroxybenzoate <=> 4-Hydroxy-3-polyprenylbenzoate + Diphosphate (R05000, EC 2.5.1.39). Catalysed by 4-hydroxybenzoate polyprenyltransferase: CWR52_11215.
Step 3: 4-Hydroxy-3-polyprenylbenzoate <=> 2-Polyprenylphenol. 2-Polyprenylphenol + CO2 <=> 4-Hydroxy-3-polyprenylbenzoate (R04985, EC 4.1.1.98). Catalysed by 4-hydroxy-3-polyprenylbenzoate decarboxylase: CWR52_13675; flavin prenyltransferase: CWR52_17300, CWR52_19405.
Step 4: 2-Polyprenylphenol <=> 2-Polyprenyl-6-hydroxyphenol. 2-Polyprenylphenol + NADPH + H+ + Oxygen <=> 2-Polyprenyl-6-hydroxyphenol + NADP+ + H2O (R08768, EC 1.14.13.240). Catalysed by 2-polyprenylphenol 6-hydroxylase: CWR52_16665.
Step 5: 2-Polyprenyl-6-hydroxyphenol <=> 2-Polyprenyl-6-methoxyphenol. 2-Polyprenyl-6-hydroxyphenol + S-Adenosyl-L-methionine <=> 2-Polyprenyl-6-methoxyphenol + S-Adenosyl-L-homocysteine (R08769, EC 2.1.1.222). Catalysed by 2-polyprenyl-6-hydroxyphenyl methylase / 3-demethylubiquinone-9 3-methyltransferase: ubiG (CWR52_19710).
Step 6: 2-Polyprenyl-6-methoxyphenol <=> 2-Methoxy-6-all-trans-polyprenyl-1,4-benzoquinol. 2-Polyprenyl-6-methoxyphenol + Oxygen <=> 2-Methoxy-6-all-trans-polyprenyl-1,4-benzoquinol + H2O (R12658, EC 1.14.13.-). Catalysed by 2-octaprenyl-6-methoxyphenol hydroxylase: CWR52_16660.
Step 7: 2-Methoxy-6-all-trans-polyprenyl-1,4-benzoquinol <=> 5-Methoxy-2-methyl-3-(all-trans-polyprenyl)benzene-1,4-diol. S-Adenosyl-L-methionine + 2-Methoxy-6-all-trans-polyprenyl-1,4-benzoquinol <=> S-Adenosyl-L-homocysteine + 5-Methoxy-2-methyl-3-(all-trans-polyprenyl)benzene-1,4-diol (R09737, EC 2.1.1.201). Catalysed by demethylmenaquinone methyltransferase / 2-methoxy-6-polyprenyl-1,4-benzoquinol methylase: ubiE.
Step 8: 5-Methoxy-2-methyl-3-(all-trans-polyprenyl)benzene-1,4-diol <=> 3-Demethylubiquinol. 5-Methoxy-2-methyl-3-(all-trans-polyprenyl)benzene-1,4-diol + Reduced acceptor + Oxygen <=> 3-Demethylubiquinol + Acceptor + H2O (R12067, EC 1.14.99.60). Catalysed by 3-demethoxyubiquinol 3-hydroxylase: CWR52_06080.
Step 9: 3-Demethylubiquinol <=> Ubiquinol. S-Adenosyl-L-methionine + 3-Demethylubiquinol <=> S-Adenosyl-L-homocysteine + Ubiquinol (R12657, EC 2.1.1.64). Catalysed by 2-polyprenyl-6-hydroxyphenyl methylase / 3-demethylubiquinone-9 3-methyltransferase: ubiG.

Reaction sequence 19:
Step 1: D-Glyceraldehyde 3-phosphate + Pyruvate <=> 1-Deoxy-D-xylulose 5-phosphate. Pyruvate + D-Glyceraldehyde 3-phosphate <=> 1-Deoxy-D-xylulose 5-phosphate + CO2 (R05636, EC 2.2.1.7). Catalysed by 1-deoxy-D-xylulose-5-phosphate synthase: CWR52_07335.
Step 2: 1-Deoxy-D-xylulose 5-phosphate <=> 2-C-Methyl-D-erythritol 4-phosphate. 2-C-Methyl-D-erythritol 4-phosphate + NADP+ <=> 1-Deoxy-D-xylulose 5-phosphate + NADPH + H+ (R05688, EC 1.1.1.267). Catalysed by 1-deoxy-D-xylulose-5-phosphate reductoisomerase: CWR52_08105.
Step 3: 2-C-Methyl-D-erythritol 4-phosphate <=> 4-(Cytidine 5'-diphospho)-2-C-methyl-D-erythritol. 2-C-Methyl-D-erythritol 4-phosphate + CTP <=> 4-(Cytidine 5'-diphospho)-2-C-methyl-D-erythritol + Diphosphate (R05633, EC 2.7.7.60). Catalysed by 2-C-methyl-D-erythritol 4-phosphate cytidylyltransferase: CWR52_17245.
Step 4: 4-(Cytidine 5'-diphospho)-2-C-methyl-D-erythritol <=> 2-Phospho-4-(cytidine 5'-diphospho)-2-C-methyl-D-erythritol. 4-(Cytidine 5'-diphospho)-2-C-methyl-D-erythritol + ATP <=> 2-Phospho-4-(cytidine 5'-diphospho)-2-C-methyl-D-erythritol + ADP (R05634, EC 2.7.1.148). Catalysed by 4-diphosphocytidyl-2-C-methyl-D-erythritol kinase: CWR52_22105.
Step 5: 2-Phospho-4-(cytidine 5'-diphospho)-2-C-methyl-D-erythritol <=> 2-C-Methyl-D-erythritol 2,4-cyclodiphosphate. 2-Phospho-4-(cytidine 5'-diphospho)-2-C-methyl-D-erythritol <=> 2-C-Methyl-D-erythritol 2,4-cyclodiphosphate + CMP (R05637, EC 4.6.1.12). Catalysed by 2-C-methyl-D-erythritol 2,4-cyclodiphosphate synthase: CWR52_17250.
Step 6: 2-C-Methyl-D-erythritol 2,4-cyclodiphosphate <=> 1-Hydroxy-2-methyl-2-butenyl 4-diphosphate. 2-C-Methyl-D-erythritol 2,4-cyclodiphosphate + 2 Reduced ferredoxin <=> 1-Hydroxy-2-methyl-2-butenyl 4-diphosphate + H2O + 2 Oxidized ferredoxin (R08689, EC 1.17.7.1). Catalysed by (E)-4-hydroxy-3-methylbut-2-enyl-diphosphate synthase: CWR52_18450. Alternatively: 1-Hydroxy-2-methyl-2-butenyl 4-diphosphate + H2O + Oxidized flavodoxin <=> 2-C-Methyl-D-erythritol 2,4-cyclodiphosphate + Reduced flavodoxin (R10859, EC 1.17.7.3). Catalysed by (E)-4-hydroxy-3-methylbut-2-enyl-diphosphate synthase: CWR52_18450.
Step 7: 1-Hydroxy-2-methyl-2-butenyl 4-diphosphate <=> Isopentenyl diphosphate. 1-Hydroxy-2-methyl-2-butenyl 4-diphosphate + 2 Reduced ferredoxin + 2 H+ <=> Isopentenyl diphosphate + 2 Oxidized ferredoxin + H2O (R05884, EC 1.17.7.4). Catalysed by 4-hydroxy-3-methylbut-2-en-1-yl diphosphate reductase: CWR52_08810.
Step 8: Isopentenyl diphosphate <=> Dimethylallyl diphosphate (R01123, EC 5.3.3.2). Catalysed by isopentenyl-diphosphate Delta-isomerase: CWR52_16750.

Reaction sequence 20:
Step 1: Phenylacetic acid <=> Phenylacetyl-CoA. ATP + Phenylacetic acid + CoA <=> AMP + Diphosphate + Phenylacetyl-CoA (R02539, EC 6.2.1.30). Catalysed by phenylacetate-CoA ligase: paaF (CWR52_01800).
Step 2: Phenylacetyl-CoA <=> 2-(1,2-Epoxy-1,2-dihydrophenyl)acetyl-CoA. Phenylacetyl-CoA + Oxygen + NADPH + H+ <=> 2-(1,2-Epoxy-1,2-dihydrophenyl)acetyl-CoA + H2O + NADP+ (R09838, EC 1.14.13.149). Catalysed by ring-1,2-phenylacetyl-CoA epoxidase subunit PaaA: CWR52_01850; ring-1,2-phenylacetyl-CoA epoxidase subunit PaaB: CWR52_01845; ring-1,2-phenylacetyl-CoA epoxidase subunit PaaC: paaI (CWR52_01840); ring-1,2-phenylacetyl-CoA epoxidase subunit PaaD: paaJ (CWR52_01835); ring-1,2-phenylacetyl-CoA epoxidase subunit PaaE: paaK (CWR52_01830).
Step 3: 2-(1,2-Epoxy-1,2-dihydrophenyl)acetyl-CoA <=> 2-Oxepin-2(3H)-ylideneacetyl-CoA (R09837, EC 5.3.3.18). Catalysed by 2-(1,2-epoxy-1,2-dihydrophenyl)acetyl-CoA isomerase: paaB (CWR52_01820).
Step 4: 2-Oxepin-2(3H)-ylideneacetyl-CoA <=> 3-Oxo-5,6-dehydrosuberyl-CoA semialdehyde. 2-Oxepin-2(3H)-ylideneacetyl-CoA + H2O <=> 3-Oxo-5,6-dehydrosuberyl-CoA semialdehyde (R09836, EC 3.3.2.12). Catalysed by oxepin-CoA hydrolase / 3-oxo-5,6-dehydrosuberyl-CoA semialdehyde dehydrogenase: paaZ (CWR52_01855).
Step 5: 3-Oxo-5,6-dehydrosuberyl-CoA semialdehyde <=> 3-Oxo-5,6-dehydrosuberyl-CoA. 3-Oxo-5,6-dehydrosuberyl-CoA semialdehyde + NADP+ + H2O <=> 3-Oxo-5,6-dehydrosuberyl-CoA + NADPH + H+ (R09820, EC 1.2.1.91). Catalysed by oxepin-CoA hydrolase / 3-oxo-5,6-dehydrosuberyl-CoA semialdehyde dehydrogenase: paaZ.
Step 6: 3-Oxo-5,6-dehydrosuberyl-CoA <=> 5-Carboxy-2-pentenoyl-CoA. 3-Oxo-5,6-dehydrosuberyl-CoA + CoA <=> 5-Carboxy-2-pentenoyl-CoA + Acetyl-CoA (R09839, EC 2.3.1.223). Catalysed by 3-oxo-5,6-didehydrosuberyl-CoA/3-oxoadipyl-CoA thiolase: pcaF (CWR52_01805); 2-(1,2-epoxy-1,2-dihydrophenyl)acetyl-CoA isomerase: paaB.
Step 7: 5-Carboxy-2-pentenoyl-CoA <=> (3S)-3-Hydroxyadipyl-CoA. 5-Carboxy-2-pentenoyl-CoA + H2O <=> (3S)-3-Hydroxyadipyl-CoA (R06942, EC 4.2.1.17). Catalysed by enoyl-CoA hydratase: CWR52_01825; 3-hydroxyacyl-CoA dehydrogenase / enoyl-CoA hydratase / 3-hydroxybutyryl-CoA epimerase: fadJ; 3-hydroxyacyl-CoA dehydrogenase / enoyl-CoA hydratase / 3-hydroxybutyryl-CoA epimerase / enoyl-CoA isomerase: fadB.
Step 8: (3S)-3-Hydroxyadipyl-CoA <=> 3-Oxoadipyl-CoA. (3S)-3-Hydroxyadipyl-CoA + NAD+ <=> 3-Oxoadipyl-CoA + NADH + H+ (R06941, EC 1.1.1.157, 1.1.1.35). Catalysed by 3-hydroxybutyryl-CoA dehydrogenase: paaC (CWR52_01815); 3-hydroxyacyl-CoA dehydrogenase / enoyl-CoA hydratase / 3-hydroxybutyryl-CoA epimerase: fadJ; 3-hydroxyacyl-CoA dehydrogenase / enoyl-CoA hydratase / 3-hydroxybutyryl-CoA epimerase / enoyl-CoA isomerase: fadB.
Step 9: 3-Oxoadipyl-CoA <=> Succinyl-CoA. Succinyl-CoA + Acetyl-CoA <=> CoA + 3-Oxoadipyl-CoA (R00829, EC 2.3.1.16, 2.3.1.174). Catalysed by acetyl-CoA acyltransferase: fadA, fadI; 3-oxo-5,6-didehydrosuberyl-CoA/3-oxoadipyl-CoA thiolase: pcaF.

Reaction sequence 21 (genes listed for only part of it):
Step 1: Sulfur-carrier protein <=> Adenylyl-[sulfur-carrier protein]. Sulfur-carrier protein + ATP <=> Adenylyl-[sulfur-carrier protein] + Diphosphate (R07459, EC 2.7.7.73). Catalysed by sulfur carrier protein ThiS adenylyltransferase: CWR52_11430.
Step 2: Adenylyl-[sulfur-carrier protein] <=> Thiocarboxy-[sulfur-carrier protein]. [Enzyme]-S-sulfanylcysteine + Adenylyl-[sulfur-carrier protein] + Reduced acceptor <=> AMP + Thiocarboxy-[sulfur-carrier protein] + [Enzyme]-cysteine + Acceptor (R07461, EC 2.8.1.4). Catalysed by tRNA uracil 4-sulfurtransferase: thiI (CWR52_07320).
Step 3: New starting compound: L-Tyrosine <=> Iminoglycine. L-Tyrosine + S-Adenosyl-L-methionine + Reduced acceptor <=> Iminoglycine + 4-Cresol + 5'-Deoxyadenosine + L-Methionine + Acceptor (R10246, EC 4.1.99.19). Catalysed by 2-iminoacetate synthase: thiH (CWR52_11445).
Step 4: 1-Deoxy-D-xylulose 5-phosphate + Iminoglycine + Thiocarboxy-[sulfur-carrier protein] <=> 2-[(2R,5Z)-2-Carboxy-4-methylthiazol-5(2H)-ylidene]ethyl phosphate. 1-Deoxy-D-xylulose 5-phosphate + Iminoglycine + Thiocarboxy-[sulfur-carrier protein] <=> 2-[(2R,5Z)-2-Carboxy-4-methylthiazol-5(2H)-ylidene]ethyl phosphate + Sulfur-carrier protein + 2 H2O (R10247, EC 2.8.1.10). Catalysed by thiazole synthase: CWR52_11440.
Step 5: 2-[(2R,5Z)-2-Carboxy-4-methylthiazol-5(2H)-ylidene]ethyl phosphate <=> 2-(2-Carboxy-4-methylthiazol-5-yl)ethyl phosphate. Reaction R09977. No gene is listed for this step.
Step 6: New starting compound: Aminoimidazole ribotide <=> 4-Amino-2-methyl-5-(phosphooxymethyl)pyrimidine. Aminoimidazole ribotide + S-Adenosyl-L-methionine <=> 4-Amino-2-methyl-5-(phosphooxymethyl)pyrimidine + 5'-Deoxyadenosine + L-Methionine + Formate + CO (R03472, EC 4.1.99.17). Catalysed by phosphomethylpyrimidine synthase: thiC (CWR52_11420).
Step 7: 4-Amino-2-methyl-5-(phosphooxymethyl)pyrimidine <=> 4-Amino-5-hydroxymethyl-2-methylpyrimidine diphosphate. ATP + 4-Amino-2-methyl-5-(phosphooxymethyl)pyrimidine <=> ADP + 4-Amino-5-hydroxymethyl-2-methylpyrimidine diphosphate (R04509, EC 2.7.4.7). Catalysed by hydroxymethylpyrimidine/phosphomethylpyrimidine kinase: thiD (CWR52_20230).
Step 8: 4-Amino-5-hydroxymethyl-2-methylpyrimidine diphosphate + 2-(2-Carboxy-4-methylthiazol-5-yl)ethyl phosphate <=> Thiamin monophosphate. 4-Amino-5-hydroxymethyl-2-methylpyrimidine diphosphate + 2-(2-Carboxy-4-methylthiazol-5-yl)ethyl phosphate <=> Thiamin monophosphate + Diphosphate + CO2 (R10712, EC 2.5.1.3). Catalysed by thiamine-phosphate pyrophosphorylase: CWR52_11425.
Step 9: Thiamin monophosphate <=> Thiamin diphosphate. ATP + Thiamin monophosphate <=> ADP + Thiamin diphosphate (R00617, EC 2.7.4.16). Catalysed by thiamine-monophosphate kinase: CWR52_07345.

Reaction sequence 22:
Step 1: ADP <=> dADP. dADP + Thioredoxin disulfide + H2O <=> Thioredoxin + ADP (R02017, EC 1.17.4.1). Catalysed by ribonucleoside-diphosphate reductase alpha chain: nrdE (CWR52_17665), CWR52_19705; ribonucleoside-diphosphate reductase beta chain: nrdF (CWR52_17660), CWR52_19700.
Step 2: dADP <=> dATP. ATP + dADP <=> ADP + dATP (R01137, EC 2.7.4.6). Catalysed by nucleoside-diphosphate kinase: CWR52_18435.
Step 3: New starting compound: GDP <=> dGDP. dGDP + Thioredoxin disulfide + H2O <=> GDP + Thioredoxin (R02019, EC 1.17.4.1). Catalysed by ribonucleoside-diphosphate reductase alpha chain: nrdE, CWR52_19705; ribonucleoside-diphosphate reductase beta chain: nrdF, CWR52_19700.
Step 4: dGDP <=> dGTP. ATP + dGDP <=> ADP + dGTP (R01857, EC 2.7.4.6). Catalysed by nucleoside-diphosphate kinase: CWR52_18435.
Step 5: New starting compound: CDP <=> dCDP. dCDP + Thioredoxin disulfide + H2O <=> Thioredoxin + CDP (R02024, EC 1.17.4.1). Catalysed by ribonucleoside-diphosphate reductase alpha chain: nrdE, CWR52_19705; ribonucleoside-diphosphate reductase beta chain: nrdF, CWR52_19700.
Step 6: dCDP <=> dCTP. ATP + dCDP <=> ADP + dCTP (R02326, EC 2.7.4.6). Catalysed by nucleoside-diphosphate kinase: CWR52_18435.
Step 7: New starting compound: UDP <=> dUDP. dUDP + Thioredoxin disulfide + H2O <=> Thioredoxin + UDP (R02018, EC 1.17.4.1). Catalysed by ribonucleoside-diphosphate reductase alpha chain: nrdE, CWR52_19705; ribonucleoside-diphosphate reductase beta chain: nrdF, CWR52_19700.
Step 8: dUDP <=> dUTP. ATP + dUDP <=> ADP + dUTP (R02331, EC 2.7.4.6). Catalysed by nucleoside-diphosphate kinase: CWR52_18435.

Reaction sequence 23:
Step 1: Oxaloacetate <=> Phosphoenolpyruvate. ATP + Oxaloacetate <=> ADP + Phosphoenolpyruvate + CO2 (R00341, EC 4.1.1.49). Catalysed by phosphoenolpyruvate carboxykinase (ATP): pckA (CWR52_14160).
Step 2: Phosphoenolpyruvate <=> 2-Phospho-D-glycerate. Reaction R00658 (CWR52_17160), as in step 9 of reaction sequence 12.
Step 3: 2-Phospho-D-glycerate <=> 3-Phospho-D-glycerate. Reaction R01518 (CWR52_05705, CWR52_11930, gpmB), as in step 8 of reaction sequence 12.
Step 4: 3-Phospho-D-glycerate <=> 3-Phospho-D-glyceroyl phosphate. Reaction R01512 (CWR52_16585), as in step 7 of reaction sequence 12.
Step 5: 3-Phospho-D-glyceroyl phosphate <=> D-Glyceraldehyde 3-phosphate. Reaction R01061 (gap, CWR52_03285), as in step 6 of reaction sequence 12.
Step 6: D-Glyceraldehyde 3-phosphate <=> Glycerone phosphate. Reaction R01015 (CWR52_13055), as in step 5 of reaction sequence 12.
Step 7: Glycerone phosphate + D-Glyceraldehyde 3-phosphate <=> D-Fructose 1,6-bisphosphate. Reaction R01068 (CWR52_10790, CWR52_16590, CWR52_20255), as in step 4 of reaction sequence 12.
Step 8: D-Fructose 1,6-bisphosphate <=> D-Fructose 6-phosphate. D-Fructose 1,6-bisphosphate + H2O <=> D-Fructose 6-phosphate + Orthophosphate (R00762, EC 3.1.3.11). Catalysed by fructose-1,6-bisphosphatase II: glpX (CWR52_13075); fructose-1,6-bisphosphatase I: CWR52_09910.

Reaction sequence 24:
Step 1: L-Glutamyl-tRNA(Glu) <=> (S)-4-Amino-5-oxopentanoate. Reaction R04109 (CWR52_22115), as in step 2 of reaction sequence 9.
Step 2: (S)-4-Amino-5-oxopentanoate <=> 5-Aminolevulinate. Reaction R02272 (hemL), as in step 3 of reaction sequence 9.
Step 3: 5-Aminolevulinate <=> Porphobilinogen. Reaction R00036 (CWR52_07590), as in step 4 of reaction sequence 9.
Step 4: Porphobilinogen <=> Hydroxymethylbilane. Reaction R00084 (CWR52_13500), as in step 5 of reaction sequence 9.
Step 5: Hydroxymethylbilane <=> Uroporphyrinogen III. Reaction R03165 (CWR52_13495), as in step 6 of reaction sequence 9.
Step 6: Uroporphyrinogen III <=> Precorrin 2. 2 S-Adenosyl-L-methionine + Uroporphyrinogen III <=> 2 S-Adenosyl-L-homocysteine + Precorrin 2 (R03194, EC 2.1.1.107). Catalysed by uroporphyrin-III C-methyltransferase / precorrin-2 dehydrogenase / sirohydrochlorin ferrochelatase: cobA (CWR52_14270), cobA (CWR52_17215); uroporphyrin-III C-methyltransferase: CWR52_13490.
Step 7: Precorrin 2 <=> Sirohydrochlorin. Precorrin 2 + NAD+ <=> Sirohydrochlorin + NADH + H+ (R03947, EC 1.3.1.76). Catalysed by uroporphyrin-III C-methyltransferase / precorrin-2 dehydrogenase / sirohydrochlorin ferrochelatase: cobA.
Step 8: Sirohydrochlorin <=> Siroheme. Siroheme + 2 H+ <=> Fe2+ + Sirohydrochlorin (R02864, EC 4.99.1.4). Catalysed by uroporphyrin-III C-methyltransferase / precorrin-2 dehydrogenase / sirohydrochlorin ferrochelatase: cobA.

Reaction sequence 25:
Step 1: Chorismate <=> 4-Hydroxybenzoate. Reaction R01302 (CWR52_11220), as in step 1 of reaction sequence 18.
Step 2: 4-Hydroxybenzoate + all-trans-Polyprenyl diphosphate <=> 4-Hydroxy-3-polyprenylbenzoate. Reaction R05000 (CWR52_11215), as in step 2 of reaction sequence 18.
Step 3: 4-Hydroxy-3-polyprenylbenzoate <=> 2-Polyprenylphenol. Reaction R04985 (CWR52_13675, CWR52_17300, CWR52_19405), as in step 3 of reaction sequence 18.
Step 4: 2-Polyprenylphenol <=> 2-Polyprenyl-6-hydroxyphenol. 2-Polyprenylphenol + Prephenate + Acceptor <=> 2-Polyprenyl-6-hydroxyphenol + Phenylpyruvate + CO2 + Reduced acceptor (R13439, EC 1.97.1.15). Catalysed by 2-(all-trans-polyprenyl)phenol 6-hydroxylase (prephenate) UbiU: CWR52_15355; 2-(all-trans-polyprenyl)phenol 6-hydroxylase (prephenate) UbiV: CWR52_15350.
Step 5: 2-Polyprenyl-6-hydroxyphenol <=> 2-Polyprenyl-6-methoxyphenol. Reaction R08769 (ubiG), as in step 5 of reaction sequence 18.
Step 6: 2-Polyprenyl-6-methoxyphenol <=> 2-Methoxy-6-all-trans-polyprenyl-1,4-benzoquinol. 2-Polyprenyl-6-methoxyphenol + Prephenate + Acceptor <=> 2-Methoxy-6-all-trans-polyprenyl-1,4-benzoquinol + Phenylpyruvate + CO2 + Reduced acceptor (R13440, EC 1.97.1.15). Catalysed by 2-(all-trans-polyprenyl)phenol 6-hydroxylase (prephenate) UbiU: CWR52_15355; 2-(all-trans-polyprenyl)phenol 6-hydroxylase (prephenate) UbiV: CWR52_15350.
Step 7: 2-Methoxy-6-all-trans-polyprenyl-1,4-benzoquinol <=> 5-Methoxy-2-methyl-3-(all-trans-polyprenyl)benzene-1,4-diol. Reaction R09737 (ubiE), as in step 7 of reaction sequence 18.
Step 8: 5-Methoxy-2-methyl-3-(all-trans-polyprenyl)benzene-1,4-diol <=> 3-Demethylubiquinol. 5-Methoxy-2-methyl-3-(all-trans-polyprenyl)benzene-1,4-diol + Prephenate + Acceptor <=> 3-Demethylubiquinol + Phenylpyruvate + CO2 + Reduced acceptor (R13441, EC 1.97.1.15). Catalysed by 2-(all-trans-polyprenyl)phenol 6-hydroxylase (prephenate) UbiU: CWR52_15355; 2-(all-trans-polyprenyl)phenol 6-hydroxylase (prephenate) UbiV: CWR52_15350.
Step 9: 3-Demethylubiquinol <=> Ubiquinol. Reaction R12657 (ubiG), as in step 9 of reaction sequence 18.

Reaction sequence 26:
Step 1: GTP <=> Formamidopyrimidine nucleoside triphosphate. Reaction R00428 (folE), as in step 1 of reaction sequence 3.
Step 2: Formamidopyrimidine nucleoside triphosphate <=> 2,5-Diaminopyrimidine nucleoside triphosphate. Reaction R05046 (folE), as in step 2 of reaction sequence 3.
Step 3: 2,5-Diaminopyrimidine nucleoside triphosphate <=> 2,5-Diamino-6-(5'-triphosphoryl-3',4'-trihydroxy-2'-oxopentyl)-amino-4-oxopyrimidine. Reaction R05048 (folE), as in step 3 of reaction sequence 3.
Step 4: 2,5-Diamino-6-(5'-triphosphoryl-3',4'-trihydroxy-2'-oxopentyl)-amino-4-oxopyrimidine <=> 7,8-Dihydroneopterin 3'-triphosphate. Reaction R04639 (folE), as in step 4 of reaction sequence 3.
Step 5: 7,8-Dihydroneopterin 3'-triphosphate <=> 6-Carboxy-5,6,7,8-tetrahydropterin. 7,8-Dihydroneopterin 3'-triphosphate + H2O <=> 6-Carboxy-5,6,7,8-tetrahydropterin + Acetaldehyde + Triphosphate (R09959, EC 4.1.2.50). Catalysed by 6-pyruvoyltetrahydropterin/6-carboxytetrahydropterin synthase: queD (CWR52_17190).
Step 6: 6-Carboxy-5,6,7,8-tetrahydropterin <=> 7-Carboxy-7-carbaguanine. 6-Carboxy-5,6,7,8-tetrahydropterin <=> 7-Carboxy-7-carbaguanine + Ammonia (R10002, EC 4.3.99.3). Catalysed by 7-carboxy-7-deazaguanine synthase: queE (CWR52_17185).
Step 7: 7-Carboxy-7-carbaguanine <=> 7-Cyano-7-carbaguanine. 2 ATP + Ammonia + 7-Carboxy-7-carbaguanine <=> 2 AMP + 2 Diphosphate + 7-Cyano-7-carbaguanine (R09978, EC 6.3.4.20). Catalysed by 7-cyano-7-deazaguanine synthase: queC (CWR52_07200).
Step 8: 7-Cyano-7-carbaguanine <=> 7-Aminomethyl-7-carbaguanine. 7-Aminomethyl-7-carbaguanine + 2 NADP+ <=> 7-Cyano-7-carbaguanine + 2 NADPH + 2 H+ (R07605, EC 1.7.1.13). Catalysed by 7-cyano-7-deazaguanine reductase: queF (CWR52_17085).

Reaction sequence 27:
Step 1: Phosphoenolpyruvate + D-Erythrose 4-phosphate <=> 2-Dehydro-3-deoxy-D-arabino-heptonate 7-phosphate. Phosphoenolpyruvate + D-Erythrose 4-phosphate + H2O <=> 2-Dehydro-3-deoxy-D-arabino-heptonate 7-phosphate + Orthophosphate (R01826, EC 2.5.1.54). Catalysed by 3-deoxy-7-phosphoheptulonate synthase: CWR52_02910, CWR52_05710, CWR52_18055.
Step 2: 2-Dehydro-3-deoxy-D-arabino-heptonate 7-phosphate <=> 3-Dehydroquinate. 2-Dehydro-3-deoxy-D-arabino-heptonate 7-phosphate <=> 3-Dehydroquinate + Orthophosphate (R03083, EC 4.2.3.4). Catalysed by 3-dehydroquinate synthase: CWR52_14235.
Step 3: 3-Dehydroquinate <=> 3-Dehydroshikimate. 3-Dehydroquinate <=> 3-Dehydroshikimate + H2O (R03084, EC 4.2.1.10). Catalysed by 3-dehydroquinate dehydratase II: aroQ (CWR52_14820).
Step 4: 3-Dehydroshikimate <=> Shikimate. Shikimate + NADP+ <=> 3-Dehydroshikimate + NADPH + H+ (R02413, EC 1.1.1.25). Catalysed by shikimate dehydrogenase: CWR52_14685.
Step 5: Shikimate <=> Shikimate 3-phosphate. ATP + Shikimate <=> ADP + Shikimate 3-phosphate (R02412, EC 2.7.1.71). Catalysed by shikimate kinase: aroL (CWR52_07500), CWR52_14230.
Step 6: Shikimate 3-phosphate <=> 5-O-(1-Carboxyvinyl)-3-phosphoshikimate. Phosphoenolpyruvate + Shikimate 3-phosphate <=> Orthophosphate + 5-O-(1-Carboxyvinyl)-3-phosphoshikimate (R03460, EC 2.5.1.19). Catalysed by 3-phosphoshikimate 1-carboxyvinyltransferase: aroA (CWR52_04735).
Step 7: 5-O-(1-Carboxyvinyl)-3-phosphoshikimate <=> Chorismate. 5-O-(1-Carboxyvinyl)-3-phosphoshikimate <=> Chorismate + Orthophosphate (R01714, EC 4.2.3.5). Catalysed by chorismate synthase: CWR52_19310.

Reaction sequence 28:
Step 1: D-Erythrose 4-phosphate <=> 4-Phospho-D-erythronate. D-Erythrose 4-phosphate + NAD+ + H2O <=> 4-Phospho-D-erythronate + NADH + H+ (R01825, EC 1.2.1.72). Catalysed by D-erythrose 4-phosphate dehydrogenase: CWR52_16580.
Step 2: 4-Phospho-D-erythronate <=> 2-Oxo-3-hydroxy-4-phosphobutanoate. 4-Phospho-D-erythronate + NAD+ <=> 2-Oxo-3-hydroxy-4-phosphobutanoate + NADH + H+ (R04210, EC 1.1.1.290). Catalysed by erythronate-4-phosphate dehydrogenase: pdxB (CWR52_19360).
Step 3: 2-Oxo-3-hydroxy-4-phosphobutanoate <=> O-Phospho-4-hydroxy-L-threonine. O-Phospho-4-hydroxy-L-threonine + 2-Oxoglutarate <=> 2-Oxo-3-hydroxy-4-phosphobutanoate + L-Glutamate (R05085, EC 2.6.1.52). Catalysed by phosphoserine aminotransferase: serC (CWR52_04740).
Step 4: O-Phospho-4-hydroxy-L-threonine <=> 2-Amino-3-oxo-4-phosphonooxybutyrate. O-Phospho-4-hydroxy-L-threonine + NAD+ <=> 2-Amino-3-oxo-4-phosphonooxybutyrate + NADH + H+ (R05681, EC 1.1.1.262). Catalysed by 4-hydroxythreonine-4-phosphate dehydrogenase: pdxA (CWR52_08750).
Step 5: 2-Amino-3-oxo-4-phosphonooxybutyrate <=> 3-Amino-2-oxopropyl phosphate. 2-Amino-3-oxo-4-phosphonooxybutyrate <=> 3-Amino-2-oxopropyl phosphate + CO2 (R07406, EC 1.1.1.262). Catalysed by 4-hydroxythreonine-4-phosphate dehydrogenase: pdxA.
Step 6: 3-Amino-2-oxopropyl phosphate <=> Pyridoxine phosphate. 3-Amino-2-oxopropyl phosphate + 1-Deoxy-D-xylulose 5-phosphate <=> Pyridoxine phosphate + Orthophosphate + 2 H2O (R05838, EC 2.6.99.2). Catalysed by pyridoxine 5-phosphate synthase: CWR52_18235.
Step 7: Pyridoxine phosphate <=> Pyridoxal phosphate. Pyridoxine phosphate + Oxygen <=> Hydrogen peroxide + Pyridoxal phosphate (R00278, EC 1.4.3.5). Catalysed by pyridoxamine 5'-phosphate oxidase: pdxH (CWR52_02465).

Reaction sequence 29:
Step 1: D-Fructose 6-phosphate <=> D-Glucosamine 6-phosphate. L-Glutamine + D-Fructose 6-phosphate <=> L-Glutamate + D-Glucosamine 6-phosphate (R00768, EC 2.6.1.16). Catalysed by glutamine---fructose-6-phosphate transaminase (isomerizing): glmS (CWR52_12575).
Step 2: D-Glucosamine 6-phosphate <=> alpha-D-Glucosamine 1-phosphate. alpha-D-Glucosamine 1-phosphate <=> D-Glucosamine 6-phosphate (R02060, EC 5.4.2.10). Catalysed by phosphoglucosamine mutase: CWR52_15265.

The pathway described above: Metabolic pathways - Enterobacter sp. SGAir0187
KEGG pathway lni01100
